One subsystem of cdm-no_metals_controlContext_Model (extrevaro/e-merlin), a genome-scale metabolic model of Pseudomonas putida KT2440: 6 reactions and 8 genes.
The model file names no subsystems; reactions are grouped by the subsystem or pathway that their identifiers have in BiGG, VMH, KEGG or MetaCyc, so a group may be only a fragment of its pathway.

1. TNT nitroreductase 4 Hydroxylamino 2 6 dinitrotoluene
   H+ + 2 NADPH + 2 4 6 Trinitrotoluene -> 4 Hydroxylamino 2 6 dinitrotoluene + H2O + 2 NADP+  (cytosol)
   Genes: PP_0920 or PP_1254 or PP_1478 or PP_2486 or PP_2489 or PP_2490 or PP_3173

2. TNT nitroreductase 4 Hydroxylamino 2 6 dinitrotoluene
   H+ + 2 NADH + 2 4 6 Trinitrotoluene -> 4 Hydroxylamino 2 6 dinitrotoluene + H2O + 2 NAD+  (cytosol)
   Genes: PP_2432 or PP_2486

3. TNT nitroreductase 2 Hydroxylamino 4 6 dinitrotoluene
   H+ + 2 NADPH + 2 4 6 Trinitrotoluene -> 2 Hydroxylamino 4 6 dinitrotoluene + H2O + 2 NADP+  (cytosol)
   Genes: PP_0920 or PP_1254 or PP_1478 or PP_2486 or PP_2489 or PP_3173

4. TNT nitroreductase 2 Hydroxylamino 4 6 dinitrotoluene
   H+ + 2 NADH + 2 4 6 Trinitrotoluene -> 2 Hydroxylamino 4 6 dinitrotoluene + H2O + 2 NAD+  (cytosol)
   Genes: PP_2486

5. TNT nitroreductase Meisenheimer monohydride complex forming
   H+ + NADPH + 2 2 4 6 Trinitrotoluene -> NADP+ + 2 2 4 6 Trinitrotoluene Meisenheimer monohydride complex  (cytosol)
   Genes: PP_0920

6. TNT nitroreductase Meisenheimer dihydride complex forming
   H+ + NADPH + 2 2 4 6 Trinitrotoluene Meisenheimer monohydride complex -> NADP+ + 2 2 4 6 trinitrotoluene Meisenheimer dihydride complex  (cytosol)
   Genes: PP_0920

Genes: PP_0920, PP_1254, PP_1478, PP_2486, PP_2489, PP_2490, PP_3173, PP_2432

Subsystem: Xenobiotic tolerance